De Novo Triacylglycerol Biosynthesis TG(24:0/24:1(15Z)/20:3(8Z,11Z,14Z)) (SMP0037066, PW037968)

Organism: Homo sapiens
Category: Metabolic

Description:
A triglyceride (TG, triacylglycerol, TAG, or triacylglyceride) is an ester derived from glycerol and three fatty acids. Triglycerides are the main constituents of body fat in humans and other animals, as well as vegetable fat. They are also present in the blood to enable the bidirectional transference of adipose fat and blood glucose from the liver, and are a major component of human skin oils. (Wikipedia) De novo biosynthesis of triglycerides is also known as the phosphatidic acid pathway, and it is mainly associated with the liver and adipose tissue. All membrane-localized enzymes are coloured dark green in the image. First, dihydroxyacetone phosphate (or glycerone phosphate) from glycolysis is used by the cytosolic enzyme glycerol-3-phosphate dehydrogenase [NAD(+)] to synthesize sn-glycerol 3-phosphate. Second, the mitochondrial outer membrane enzyme glycerol-3-phosphate acyltransferase esterifies an acyl-group to the sn-1 position of sn-glycerol 3-phosphate to form 1-acyl-sn-glycerol 3-phosphate (lysophosphatidic acid or LPA). The next three steps are localized to the endoplasmic reticulum membrane. The enzyme 1-acyl-sn-glycerol-3-phosphate acyltransferase converts LPA into phosphatidic acid (1,2-diacyl-sn-glycerol 3-phosphate) by esterifying an acyl-group to the sn-2 position of the glycerol backbone. Next, magnesium-dependent phosphatidate phosphatase catalyzes the conversion of phosphatidic acid into diacylglycerol. Last, the enzyme diacylglycerol O-acyltransferase synthesizes triacylglycerol from diacylglycerol and a fatty acyl-CoA.

Reactions and transport:
1. NADH + Dihydroxyacetone phosphate + Hydrogen Ion => NAD + Glycerol 3-phosphate; catalysed by Glycerol-3-phosphate dehydrogenase [NAD(+)], cytoplasmic (GPD1)
2. Tetracosanoyl-CoA + Glycerol 3-phosphate => Coenzyme A + LPA(24:0/0:0); catalysed by Glycerol-3-phosphate acyltransferase 1, mitochondrial (GPAM)
3. Nervonoyl-CoA + LPA(24:0/0:0) => Coenzyme A + PA(24:0/24:1(15Z)); catalysed by 1-acyl-sn-glycerol-3-phosphate acyltransferase alpha (AGPAT1)
4. PA(24:0/24:1(15Z)) + Water => DG(24:0/24:1(15Z)/0:0) + Phosphate; catalysed by Phosphatidate phosphatase LPIN1 (LPIN1)
5. DG(24:0/24:1(15Z)/0:0) + Dihomo-gamma-Linolenoyl-CoA => Coenzyme A + TG(24:0/24:1(15Z)/20:3(8Z,11Z,14Z)); catalysed by Diacylglycerol O-acyltransferase 1 (DGAT1)

Linked pathways:
Glycolysis via Dihydroxyacetone phosphate

Proteins:
Glycerol-3-phosphate acyltransferase 1, mitochondrial (GPAM, Q9HCL2); Glycerol-3-phosphate dehydrogenase [NAD(+)], cytoplasmic (GPD1, P21695); 1-acyl-sn-glycerol-3-phosphate acyltransferase alpha (AGPAT1, Q99943); Diacylglycerol O-acyltransferase 1 (DGAT1, O75907); Phosphatidate phosphatase LPIN1 (LPIN1, Q14693)

Metabolites:
Coenzyme A; DG(24:0/24:1(15Z)/0:0); Dihomo-gamma-Linolenoyl-CoA; Dihydroxyacetone phosphate; Glycerol 3-phosphate; Hydrogen Ion; LPA(24:0/0:0); NAD; NADH; Nervonoyl-CoA; PA(24:0/24:1(15Z)); Phosphate; TG(24:0/24:1(15Z)/20:3(8Z,11Z,14Z)); Tetracosanoyl-CoA; Water

References:
PMID 18238778, PMID 21873652, PMID 16214399, PMID 8944226, PMID 24549054, PMID 7772607, PMID 14702039, PMID 17974005